One subsystem of AGORA2 Helicobacter pylori NQ1671, a genome-scale metabolic model of Helicobacter pylori NQ1671, version 2.01: 9 reactions and 12 genes.
Reactions are grouped by the subsystem they have in other AGORA2 strains.

reaction | equation | compartment | EC | gene rule | PMID
Mannose-1-Phosphate Guanylyltransferase (GDP) | GDP + H+ + D-Mannose 1-phosphate -> GDP-alpha-D-mannose(2-) + phosphate | cytoplasm | 2.7.7.22 | HPNQ1671_RS06695 or HPNQ1671_RS06695 | -
GDP-D-Mannose Dehydratase | GDP-alpha-D-mannose(2-) -> GDP-4-dehydro-6-deoxy-alpha-D-mannose(2-) + H2O | cytoplasm | 4.2.1.47 | WP_000659796.1 or HPNQ1671_RS06700 | -
GDP-L-Fucose Synthase | GDP-4-dehydro-6-deoxy-alpha-D-mannose(2-) + H+ + NADPH -> GDP-L-fucose(2-) + NADP+ | cytoplasm | 1.1.1.271 | HPNQ1671_RS06705 | -
Phosphomannomutase | D-Mannose 1-phosphate <-> D-Mannose 6-phosphate | cytoplasm | 5.4.2.8 | HPNQ1671_RS05255 | -
Mannose-6-Phosphate Isomerase | D-Mannose 6-phosphate <-> D-Fructose 6-phosphate | cytoplasm | 5.3.1.8 | HPNQ1671_RS06695 | -
salicylaldehyde:NAD+ oxidoreductase | H2O + NAD+ + Salicylaldehyde <-> 2 H+ + NADH + Salicylic acid, o-Hydroxybenzoic acid | cytoplasm | - | WP_000860949.1 or HPNQ1671_RS05080 | -
xylose isomerase | D-glucose <-> D-Fructose | cytoplasm | 5.3.1.5 | HPNQ1671_RS00290 or WP_000957655.1 | -
Ketohexokinase | ATP + D-Fructose -> ADP + D-Fructose 1-phosphate + H+ | cytoplasm | 2.7.1.3 | WP_025446915.1 or WP_033607773.1 | -
D-Fructose 1-Phosphate D-Glyceraldehyde-3-Phosphate-Lyase | D-Fructose 1-phosphate <-> Dihydroxyacetone phosphate + D-Glyceraldehyde | cytoplasm | 4.1.2.13 | HPNQ1671_RS08130 | -

Genes: HPNQ1671_RS08130, HPNQ1671_RS06705, WP_000659796.1, HPNQ1671_RS06700, WP_025446915.1, WP_033607773.1, HPNQ1671_RS06695, HPNQ1671_RS05255, WP_000860949.1, HPNQ1671_RS05080, HPNQ1671_RS00290, WP_000957655.1

Subsystem: Fructose and mannose metabolism